Thiamin biosynthesis in Clostridium tetani E88
Subsystem of Clostridium tetani E88 SEED model (ModelSEED/ProjectNotebooks), a genome-scale metabolic model of Clostridium tetani E88. It holds 6 reactions and 6 genes.

- ATP + Thiamin <=> AMP + TPP in the cytosol. ATP:thiamin pyrophosphotransferase (EC 2.7.6.2), encoded by peg.1082.
- H2O + AIR <=> 0.5 O2 + Phosphate + 2 H+ + Glycolaldehyde + Toxopyrimidine in the cytosol. 4-amino-5-hydroxymethyl-2-methylpyrimidine synthetase, encoded by peg.711.
- ATP + Toxopyrimidine <=> ADP + 4-Amino-5-phosphomethyl-2-methylpyrimidine in the cytosol. ATP:4-amino-5-hydroxymethyl-2-methylpyrimidine 5-phosphotransferase (EC 2.7.1.49), encoded by peg.1569.
- ATP + 4-Amino-5-phosphomethyl-2-methylpyrimidine <=> ADP + 4-Amino-2-methyl-5-diphosphomethylpyrimidine in the cytosol. ATP:4-amino-2-methyl-5-phosphomethylpyrimidine phosphotransferase (EC 2.7.4.7), encoded by peg.1569.
- H+ + 4-Methyl-5--2-phosphoethyl-thiazole + 4-Amino-2-methyl-5-diphosphomethylpyrimidine <=> PPi + Thiamine phosphate in the cytosol. 2-Methyl-4-amino-5-hydroxymethylpyrimidine-diphosphate:4-methyl-5- (EC 2.5.1.3), encoded by peg.1563 or peg.1567.
- ATP + 4-Methyl-5--2-hydroxyethyl-thiazole <=> ADP + 4-Methyl-5--2-phosphoethyl-thiazole in the cytosol. ATP:4-methyl-5-(2-hydroxyethyl)-thiazole 2-phosphotransferase (EC 2.7.1.50), encoded by peg.1568.